Cardiolipin Biosynthesis CL(14:0/16:1(9Z)/16:0/20:4(5Z,8Z,11Z,14Z)) (SMP0628610)

Organism: Rattus norvegicus
Category: Metabolite Pathway / Metabolic
Propagated by homology from SMP0200130

Description:
Cardiolipin (CL) is an important component of the inner mitochondrial membrane where it constitutes about 20% of the total lipid composition. It is essential for the optimal function of numerous enzymes that are involved in mitochondrial energy metabolism (Wikipedia). Cardiolipin biosynthesis occurs mainly in the mitochondria, but there also exists an alternative synthesis route for CDP-diacylglycerol that takes place in the endoplasmic reticulum. This second route may supplement this pathway. All membrane-localized enzymes are coloured dark green in the image. First, dihydroxyacetone phosphate (or glycerone phosphate) from glycolysis is used by the cytosolic enzyme glycerol-3-phosphate dehydrogenase [NAD(+)] to synthesize sn-glycerol 3-phosphate. Second, the mitochondrial outer membrane enzyme glycerol-3-phosphate acyltransferase esterifies an acyl-group to the sn-1 position of sn-glycerol 3-phosphate to form 1-acyl-sn-glycerol 3-phosphate (lysophosphatidic acid or LPA). Third, the enzyme 1-acyl-sn-glycerol-3-phosphate acyltransferase converts LPA into phosphatidic acid (PA or 1,2-diacyl-sn-glycerol 3-phosphate) by esterifying an acyl-group to the sn-2 position of the glycerol backbone. PA is then transferred to the inner mitochondrial membrane to continue cardiolipin synthesis. Fourth, magnesium-dependent phosphatidate cytidylyltransferase catalyzes the conversion of PA into CDP-diacylglycerol. Fifth, CDP-diacylglycerol--glycerol-3-phosphate 3-phosphatidyltransferase synthesizes phosphatidylglycerophosphate (PGP). Sixth, phosphatidylglycerophosphatase and protein-tyrosine phosphatase dephosphorylates PGP to form phosphatidylglycerol (PG). Last, cardiolipin synthase catalyzes the synthesis of cardiolipin by transferring a phosphatidyl group from a second CDP-diacylglycerol to PG. It requires a divalent metal cation cofactor.

References:
PMID 15057822, PMID 22673903, PMID 15489334, PMID 15632090